Others in Escherichia coli P0299917 4
Subsystem of AGORA2 Escherichia coli P0299917 4, a genome-scale metabolic model of Escherichia coli P0299917 4, version 2.01. It holds 4 reactions and 4 genes.

1. Carnityl-CoA dehydratse, EC 4.2.1.149
   L-Carnitinyl-CoA ⇌ crotonobetainyl-CoA + H2O  (cytosol)
   Genes: ECP02999174_RS00170

2. 2,3-dihydroxybenzoate adenylate synthase, EC 2.7.7.58
   2,3-Dihydroxybenzoate + ATP + H+ → (2,3-Dihydroxybenzoyl)adenylate + Diphosphate  (cytosol)
   Genes: ECP02999174_RS03195

3. NADPH protein-disulfide oxidoreductase
   NADP+ + Protein dithiol ⇌ H+ + NADPH + Protein disulfide  (cytosol)
   Genes: ECP02999174_RS23625

4. Peptide-methionine thioredoxin-disulfide S-oxidoreductase
   H2O + Peptide-L-methionine + Oxidized thioredoxin ⇌ Peptide-L-methionine (R)-S-oxide + Reduced thioredoxin  (cytosol)
   Genes: ECP02999174_RS10145